AGORA2 Lactococcus lactis subsp lactis IO 1: Valine, leucine, and isoleucine metabolism
Organism: Lactococcus lactis subsp lactis IO 1
23 reactions and 16 genes.
Reactions are grouped by the subsystem they have in other AGORA2 strains.

reaction | equation | compartment | EC | gene rule | PMID
dihydroxy-acid dehydratase (2,3-dihydroxy-3-methylbutanoate) | (R)-2,3-Dihydroxy-3-methylbutanoate => 3-methyl-2-oxobutanoate + Water | cytoplasm | 4.2.1.9 | 1046624.4.1161.peg | -
3-methyl-2-oxobutanoate synthase | 3-Carboxy-3-hydroxy-4-methylpentanoate + Coenzyme A + proton <=> 3-methyl-2-oxobutanoate + Acetyl-CoA + Water | cytoplasm | 2.3.3.13, 4.1.3.12 | 1046624.4.1155.peg | -
Valine Transaminase | 2-Oxoglutarate + L-valine <=> 3-methyl-2-oxobutanoate + L-glutamate | cytoplasm | 2.6.1.42, 2.6.1.6 | 1046624.4.1293_18.peg | -
Isoleucine Transaminase | 2-Oxoglutarate + L-isoleucine <=> 3-methyl-2-oxopentanoate + L-glutamate | cytoplasm | 2.6.1.42 | 1046624.4.1293_18.peg | -
2-oxoisovalerate dehydrogenase (acylating; 3-methyl-2-oxopentanoate) | 3-methyl-2-oxopentanoate + Coenzyme A + Nicotinamide adenine dinucleotide => 2-methylbutanoyl-CoA(4-) + Carbon dioxide + Nicotinamide adenine dinucleotide - reduced | cytoplasm | 1.2.1.25 | - | -
Leucine Transaminase | 2-Oxoglutarate + L-leucine <=> 4-methyl-2-oxopentanoate + L-glutamate | cytoplasm | 2.6.1.42, 2.6.1.6, 2.6.1.67 | 1046624.4.1293_18.peg | -
2-oxoisovalerate dehydrogenase (acylating; 4-methyl-2-oxopentaoate) | 4-methyl-2-oxopentanoate + Coenzyme A + Nicotinamide adenine dinucleotide <=> Carbon dioxide + Isovaleryl-CoA + Nicotinamide adenine dinucleotide - reduced | cytoplasm | 1.2.1.25 | - | -
(2R,3S)-3-methylmalate:NAD+ oxidoreductase | D-erythro-3-Methylmalate + Nicotinamide adenine dinucleotide => 2-Oxobutanoate + Carbon dioxide + Nicotinamide adenine dinucleotide - reduced | cytoplasm | - | 1046624.4.1156.peg | -
(S)-2-Aceto-2-hydroxybutanoate pyruvate-lyase (carboxylating) | 2-Oxobutanoate + Hydroxy ethyl Thiamin diphosphate <=> (S)-2-Aceto-2-hydroxybutanoate + Thiamine diphosphate | cytoplasm | 2.2.1.6 | 1046624.4.1162_6.peg or 1046624.4.1163_7.peg | -
(S)-2-Aceto-2-hydroxybutanoate isomerase | (S)-2-Aceto-2-hydroxybutanoate <=> (R)-3-Hydroxy-3-methyl-2-oxopentanoate | cytoplasm | 1.1.1.86, 5.4.99.3 | LILO_RS05815 | -
(R)-2,3-Dihydroxy-3-methylpentanoate:NADP+ oxidoreductase | (R)-2,3-Dihydroxy-3-methylpentanoate + Nicotinamide adenine dinucleotide phosphate <=> (R)-3-Hydroxy-3-methyl-2-oxopentanoate + proton + Nicotinamide adenine dinucleotide phosphate - reduced | cytoplasm | 1.1.1.86 | LILO_RS05815 | -
ketol-acid reductoisomerase (2-Acetolactate) | (S)-2-Aceto-2-hydroxybutanoate + proton + Nicotinamide adenine dinucleotide phosphate - reduced <=> (R)-2,3-Dihydroxy-3-methylpentanoate + Nicotinamide adenine dinucleotide phosphate | cytoplasm | 1.1.1.86 | 1046624.4.1164.peg | -
Dihydroxy-acid dehydratase (2,3-dihydroxy-3-methylpentanoate) | (R)-2,3-Dihydroxy-3-methylpentanoate => 3-methyl-2-oxopentanoate + Water | cytoplasm | 4.2.1.9 | 1046624.4.1161.peg | -
pyruvatethiamin diphosphate acetaldehydetransferase | proton + Pyruvate + Thiamine diphosphate => Carbon dioxide + Hydroxy ethyl Thiamin diphosphate | cytoplasm | 2.2.1.6 | LILO_RS06595 or (LILO_RS05805 and LILO_RS05810) or LILO_RS05660 | -
2-Acetolactate pyruvate-lyase (carboxylating) | (S)-2-Acetolactate + Thiamine diphosphate <=> Hydroxy ethyl Thiamin diphosphate + Pyruvate | cytoplasm | 2.2.1.6 | 1046624.4.1162_6.peg or 1046624.4.1163_7.peg | -
3-isopropylmalate dehydrogenase (EC 1.1.1.85) | 3-Carboxy-2-hydroxy-4-methylpentanoate + Nicotinamide adenine dinucleotide <=> 3-Carboxy-4-methyl-2-oxopentanoate + proton + Nicotinamide adenine dinucleotide - reduced | cytoplasm | 1.1.1.85 | 1046624.4.1156.peg | -
2-Oxo-4-methyl-3-carboxypentanoate decarboxylation | 3-Carboxy-4-methyl-2-oxopentanoate + proton => 4-methyl-2-oxopentanoate + Carbon dioxide | cytoplasm | 1.1.1.85 | - | -
3-isopropylmalate dehydratase | 3-Carboxy-2-hydroxy-4-methylpentanoate <=> 2-Isopropylmaleate + Water | cytoplasm | 4.2.1.33 | 1046624.4.1158_15.peg or 1046624.4.1159_16.peg | -
2-isopropylmalate hydratase | 2-Isopropylmaleate + Water <=> 3-Carboxy-3-hydroxy-4-methylpentanoate | cytoplasm | 4.2.1.33 | 1046624.4.1158_15.peg or 1046624.4.1159_16.peg | -
ketol-acid reductoisomerase (2,3-dihydroxy-3-methylbutanoate) | (R)-2,3-Dihydroxy-3-methylbutanoate + Nicotinamide adenine dinucleotide phosphate <=> (S)-2-Acetolactate + proton + Nicotinamide adenine dinucleotide phosphate - reduced | cytoplasm | 1.1.1.86 | 1046624.4.1164.peg | -
(S)-2-Acetolactate isomerase | (S)-2-Acetolactate <=> 2-Oxo-3-hydroxyisovalerate | cytoplasm | 5.4.99.3, 1.1.1.86 | 1046624.4.1164.peg | -
ketol-acid reductoisomerase (2,3-dihydroxy-3-methylbutanoate) | (R)-2,3-Dihydroxy-3-methylbutanoate + Nicotinamide adenine dinucleotide phosphate <=> 2-Oxo-3-hydroxyisovalerate + proton + Nicotinamide adenine dinucleotide phosphate - reduced | cytoplasm | 1.1.1.86 | 1046624.4.1164.peg | -
2-Methylacetyl-CoA thiolase | 2-methylacetoacetyl-CoA(4-) + Coenzyme A => Acetyl-CoA + Propanoyl-CoA | cytoplasm | 2.3.1.16 | LILO_RS07730 or LILO_RS09135 | -

Genes: LILO_RS05815, 1046624.4.1155.peg, 1046624.4.1162_6.peg, 1046624.4.1163_7.peg, LILO_RS06595, LILO_RS05805, LILO_RS05810, LILO_RS05660, 1046624.4.1164.peg, 1046624.4.1161.peg, 1046624.4.1293_18.peg, 1046624.4.1156.peg, 1046624.4.1158_15.peg, 1046624.4.1159_16.peg, LILO_RS07730, LILO_RS09135